Biosynthesis of secondary metabolites - Desulfomicrobium baculatum (part 1 of 2)
KEGG pathway dba01110
Organism: Desulfomicrobium baculatum (Prokaryotes > Bacteria > Thermodesulfobacteriota > Desulfomicrobium)
Derived from the reference map by orthology, which does not show that the pathway is active here.
Class: Pathway map

[Valine/isoleucine biosynthesis, pyruvate => valine / 2-oxobutanoate => isoleucine (module M00019, complete in this genome)]
Step 1: Pyruvate <=> (S)-2-Acetolactate. (S)-2-Acetolactate + CO2 <=> 2 Pyruvate (R00226, EC 2.2.1.6). Catalysed by acetolactate synthase I/II/III large subunit: Dbac_0408, Dbac_1631; acetolactate synthase I/III small subunit: Dbac_0409, Dbac_1630, Dbac_2685.
Step 2: (S)-2-Acetolactate <=> 3-Hydroxy-3-methyl-2-oxobutanoic acid (R05071, EC 1.1.1.86). Catalysed by ketol-acid reductoisomerase: Dbac_0410.
Step 3: 3-Hydroxy-3-methyl-2-oxobutanoic acid <=> (R)-2,3-Dihydroxy-3-methylbutanoate. (R)-2,3-Dihydroxy-3-methylbutanoate + NADP+ <=> 3-Hydroxy-3-methyl-2-oxobutanoic acid + NADPH + H+ (R04440, EC 1.1.1.86). Catalysed by ketol-acid reductoisomerase: Dbac_0410.
  Alternative to steps 2-3: (S)-2-Acetolactate => (R)-2,3-Dihydroxy-3-methylbutanoate. (R)-2,3-Dihydroxy-3-methylbutanoate + NADP+ <=> (S)-2-Acetolactate + NADPH + H+ (R04439, EC 1.1.1.86). Catalysed by ketol-acid reductoisomerase: Dbac_0410.
Step 4: (R)-2,3-Dihydroxy-3-methylbutanoate <=> 3-Methyl-2-oxobutanoic acid. (R)-2,3-Dihydroxy-3-methylbutanoate <=> 3-Methyl-2-oxobutanoic acid + H2O (R04441, EC 4.2.1.9). Catalysed by dihydroxy-acid dehydratase: Dbac_3112.
Step 5: 3-Methyl-2-oxobutanoic acid <=> L-Valine. L-Valine + 2-Oxoglutarate <=> 3-Methyl-2-oxobutanoic acid + L-Glutamate (R01214, EC 2.6.1.42). Catalysed by branched-chain amino acid aminotransferase: Dbac_0183, Dbac_0193, Dbac_1756.
Step 6: New starting compound: 2-Oxobutanoate <=> (S)-2-Aceto-2-hydroxybutanoate. Pyruvate + 2-Oxobutanoate <=> (S)-2-Aceto-2-hydroxybutanoate + CO2 (R08648, EC 2.2.1.6). Catalysed by acetolactate synthase I/II/III large subunit: Dbac_0408, Dbac_1631; acetolactate synthase I/III small subunit: Dbac_0409, Dbac_1630, Dbac_2685.
Step 7: (S)-2-Aceto-2-hydroxybutanoate <=> (R)-3-Hydroxy-3-methyl-2-oxopentanoate (R05069, EC 1.1.1.86). Catalysed by ketol-acid reductoisomerase: Dbac_0410.
Step 8: (R)-3-Hydroxy-3-methyl-2-oxopentanoate <=> (R)-2,3-Dihydroxy-3-methylpentanoate. (R)-2,3-Dihydroxy-3-methylpentanoate + NADP+ <=> (R)-3-Hydroxy-3-methyl-2-oxopentanoate + NADPH + H+ (R05068, EC 1.1.1.86). Catalysed by ketol-acid reductoisomerase: Dbac_0410.
Step 9: (R)-2,3-Dihydroxy-3-methylpentanoate <=> (S)-3-Methyl-2-oxopentanoic acid. (R)-2,3-Dihydroxy-3-methylpentanoate <=> (S)-3-Methyl-2-oxopentanoic acid + H2O (R05070, EC 4.2.1.9). Catalysed by dihydroxy-acid dehydratase: Dbac_3112.
Step 10: (S)-3-Methyl-2-oxopentanoic acid <=> L-Isoleucine. L-Isoleucine + 2-Oxoglutarate <=> (S)-3-Methyl-2-oxopentanoic acid + L-Glutamate (R02199, EC 2.6.1.42). Catalysed by branched-chain amino acid aminotransferase: Dbac_0183, Dbac_0193, Dbac_1756.

[C5 isoprenoid biosynthesis, non-mevalonate pathway (module M00096, complete in this genome)]
Step 1: D-Glyceraldehyde 3-phosphate + Pyruvate <=> 1-Deoxy-D-xylulose 5-phosphate. Pyruvate + D-Glyceraldehyde 3-phosphate <=> 1-Deoxy-D-xylulose 5-phosphate + CO2 (R05636, EC 2.2.1.7). Catalysed by 1-deoxy-D-xylulose-5-phosphate synthase: Dbac_0943.
Step 2: 1-Deoxy-D-xylulose 5-phosphate <=> 2-C-Methyl-D-erythritol 4-phosphate. 2-C-Methyl-D-erythritol 4-phosphate + NADP+ <=> 1-Deoxy-D-xylulose 5-phosphate + NADPH + H+ (R05688, EC 1.1.1.267). Catalysed by 1-deoxy-D-xylulose-5-phosphate reductoisomerase: Dbac_2382.
Step 3: 2-C-Methyl-D-erythritol 4-phosphate <=> 4-(Cytidine 5'-diphospho)-2-C-methyl-D-erythritol. 2-C-Methyl-D-erythritol 4-phosphate + CTP <=> 4-(Cytidine 5'-diphospho)-2-C-methyl-D-erythritol + Diphosphate (R05633, EC 2.7.7.60). Catalysed by 2-C-methyl-D-erythritol 4-phosphate cytidylyltransferase / 2-C-methyl-D-erythritol 2,4-cyclodiphosphate synthase: Dbac_1950.
Step 4: 4-(Cytidine 5'-diphospho)-2-C-methyl-D-erythritol <=> 2-Phospho-4-(cytidine 5'-diphospho)-2-C-methyl-D-erythritol. 4-(Cytidine 5'-diphospho)-2-C-methyl-D-erythritol + ATP <=> 2-Phospho-4-(cytidine 5'-diphospho)-2-C-methyl-D-erythritol + ADP (R05634, EC 2.7.1.148). Catalysed by 4-diphosphocytidyl-2-C-methyl-D-erythritol kinase: Dbac_0672.
Step 5: 2-Phospho-4-(cytidine 5'-diphospho)-2-C-methyl-D-erythritol <=> 2-C-Methyl-D-erythritol 2,4-cyclodiphosphate. 2-Phospho-4-(cytidine 5'-diphospho)-2-C-methyl-D-erythritol <=> 2-C-Methyl-D-erythritol 2,4-cyclodiphosphate + CMP (R05637, EC 4.6.1.12). Catalysed by 2-C-methyl-D-erythritol 4-phosphate cytidylyltransferase / 2-C-methyl-D-erythritol 2,4-cyclodiphosphate synthase: Dbac_1950.
Step 6: 2-C-Methyl-D-erythritol 2,4-cyclodiphosphate <=> 1-Hydroxy-2-methyl-2-butenyl 4-diphosphate. 2-C-Methyl-D-erythritol 2,4-cyclodiphosphate + 2 Reduced ferredoxin <=> 1-Hydroxy-2-methyl-2-butenyl 4-diphosphate + H2O + 2 Oxidized ferredoxin (R08689, EC 1.17.7.1). Catalysed by (E)-4-hydroxy-3-methylbut-2-enyl-diphosphate synthase: Dbac_0935. Alternatively: 1-Hydroxy-2-methyl-2-butenyl 4-diphosphate + H2O + Oxidized flavodoxin <=> 2-C-Methyl-D-erythritol 2,4-cyclodiphosphate + Reduced flavodoxin (R10859, EC 1.17.7.3). Catalysed by (E)-4-hydroxy-3-methylbut-2-enyl-diphosphate synthase: Dbac_0935.
Step 7: 1-Hydroxy-2-methyl-2-butenyl 4-diphosphate <=> Isopentenyl diphosphate. 1-Hydroxy-2-methyl-2-butenyl 4-diphosphate + 2 Reduced ferredoxin + 2 H+ <=> Isopentenyl diphosphate + 2 Oxidized ferredoxin + H2O (R05884, EC 1.17.7.4). Catalysed by 4-hydroxy-3-methylbut-2-en-1-yl diphosphate reductase: Dbac_3462.
Step 8: Isopentenyl diphosphate <=> Dimethylallyl diphosphate (R01123, EC 5.3.3.2). Catalysed by isopentenyl-diphosphate Delta-isomerase: Dbac_0666.

[Lysine biosynthesis, DAP aminotransferase pathway, aspartate => lysine (module M00527, complete in this genome)]
Step 1: L-Aspartate <=> 4-Phospho-L-aspartate. ATP + L-Aspartate <=> ADP + 4-Phospho-L-aspartate (R00480, EC 2.7.2.4). Catalysed by aspartate kinase: Dbac_0700, Dbac_1347.
Step 2: 4-Phospho-L-aspartate <=> L-Aspartate 4-semialdehyde. L-Aspartate 4-semialdehyde + Orthophosphate + NADP+ <=> 4-Phospho-L-aspartate + NADPH + H+ (R02291, EC 1.2.1.11). Catalysed by aspartate-semialdehyde dehydrogenase: Dbac_1757.
Step 3: L-Aspartate 4-semialdehyde <=> (2S,4S)-4-Hydroxy-2,3,4,5-tetrahydrodipicolinate. L-Aspartate 4-semialdehyde + Pyruvate <=> (2S,4S)-4-Hydroxy-2,3,4,5-tetrahydrodipicolinate + H2O (R10147, EC 4.3.3.7). Catalysed by 4-hydroxy-tetrahydrodipicolinate synthase: Dbac_0647.
Step 4: (2S,4S)-4-Hydroxy-2,3,4,5-tetrahydrodipicolinate <=> 2,3,4,5-Tetrahydrodipicolinate. 2,3,4,5-Tetrahydrodipicolinate + NAD+ + H2O <=> (2S,4S)-4-Hydroxy-2,3,4,5-tetrahydrodipicolinate + NADH + H+ (R04198, EC 1.17.1.8). Catalysed by 4-hydroxy-tetrahydrodipicolinate reductase: Dbac_1152, Dbac_2077. Alternatively: 2,3,4,5-Tetrahydrodipicolinate + NADP+ + H2O <=> (2S,4S)-4-Hydroxy-2,3,4,5-tetrahydrodipicolinate + NADPH + H+ (R04199, EC 1.17.1.8). Catalysed by 4-hydroxy-tetrahydrodipicolinate reductase: Dbac_1152, Dbac_2077.
Step 5: 2,3,4,5-Tetrahydrodipicolinate <=> LL-2,6-Diaminoheptanedioate. LL-2,6-Diaminoheptanedioate + 2-Oxoglutarate <=> 2,3,4,5-Tetrahydrodipicolinate + L-Glutamate + H2O (R07613, EC 2.6.1.83). Catalysed by LL-diaminopimelate aminotransferase: Dbac_0704.
Step 6: LL-2,6-Diaminoheptanedioate <=> meso-2,6-Diaminoheptanedioate (R02735, EC 5.1.1.7). Catalysed by diaminopimelate epimerase: Dbac_0648.
Step 7: meso-2,6-Diaminoheptanedioate <=> L-Lysine. meso-2,6-Diaminoheptanedioate <=> L-Lysine + CO2 (R00451, EC 4.1.1.20). Catalysed by diaminopimelate decarboxylase: Dbac_1468.

[Tryptophan biosynthesis, chorismate => tryptophan (module M00023, complete in this genome)]
Step 1: Chorismate <=> Anthranilate. Chorismate + Ammonia <=> Anthranilate + Pyruvate + H2O (R00985, EC 4.1.3.27). Catalysed by anthranilate synthase component I: Dbac_2812; anthranilate synthase component II: Dbac_2813. Alternatively: Chorismate + L-Glutamine <=> Anthranilate + Pyruvate + L-Glutamate (R00986, EC 4.1.3.27). Catalysed by anthranilate synthase component I: Dbac_2812; anthranilate synthase component II: Dbac_2813.
Step 2: Anthranilate <=> N-(5-Phospho-D-ribosyl)anthranilate. N-(5-Phospho-D-ribosyl)anthranilate + Diphosphate <=> Anthranilate + 5-Phospho-alpha-D-ribose 1-diphosphate (R01073, EC 2.4.2.18). Catalysed by anthranilate phosphoribosyltransferase: Dbac_2814.
Step 3: N-(5-Phospho-D-ribosyl)anthranilate <=> 1-(2-Carboxyphenylamino)-1-deoxy-D-ribulose 5-phosphate (R03509, EC 5.3.1.24). Catalysed by phosphoribosylanthranilate isomerase: Dbac_2816, Dbac_3336.
Step 4: 1-(2-Carboxyphenylamino)-1-deoxy-D-ribulose 5-phosphate <=> Indoleglycerol phosphate. 1-(2-Carboxyphenylamino)-1-deoxy-D-ribulose 5-phosphate <=> Indoleglycerol phosphate + CO2 + H2O (R03508, EC 4.1.1.48). Catalysed by indole-3-glycerol phosphate synthase: Dbac_2815.
Step 5: Indoleglycerol phosphate <=> L-Tryptophan. L-Serine + Indoleglycerol phosphate <=> L-Tryptophan + D-Glyceraldehyde 3-phosphate + H2O (R02722, EC 4.2.1.20). Catalysed by tryptophan synthase alpha chain: Dbac_2818; tryptophan synthase beta chain: Dbac_0961, Dbac_2817.

[Pantothenate biosynthesis, valine/L-aspartate => pantothenate (module M00119, complete in this genome)]
Step 1: L-Valine <=> 3-Methyl-2-oxobutanoic acid. Reaction R01214 (Dbac_0183, Dbac_0193, Dbac_1756), as in step 5 of module M00019.
Step 2: 3-Methyl-2-oxobutanoic acid <=> 2-Dehydropantoate. 5,10-Methylenetetrahydrofolate + 3-Methyl-2-oxobutanoic acid + H2O <=> Tetrahydrofolate + 2-Dehydropantoate (R01226, EC 2.1.2.11). Catalysed by 3-methyl-2-oxobutanoate hydroxymethyltransferase: Dbac_1681.
Step 3: 2-Dehydropantoate <=> (R)-Pantoate. (R)-Pantoate + NADP+ <=> 2-Dehydropantoate + NADPH + H+ (R02472, EC 1.1.1.169). Catalysed by 2-dehydropantoate 2-reductase: Dbac_1891.
Step 4: New starting compound: L-Aspartate <=> beta-Alanine. L-Aspartate <=> beta-Alanine + CO2 (R00489, EC 4.1.1.11). Catalysed by aspartate 1-decarboxylase: Dbac_1682.
Step 5: (R)-Pantoate + beta-Alanine <=> Pantothenate. ATP + (R)-Pantoate + beta-Alanine <=> AMP + Diphosphate + Pantothenate (R02473, EC 6.3.2.1). Catalysed by pantoate--beta-alanine ligase: Dbac_1683.

[Leucine biosynthesis, 2-oxoisovalerate => 2-oxoisocaproate (module M00432, complete in this genome)]
Step 1: 3-Methyl-2-oxobutanoic acid + Acetyl-CoA <=> alpha-Isopropylmalate. alpha-Isopropylmalate + CoA <=> Acetyl-CoA + 3-Methyl-2-oxobutanoic acid + H2O (R01213, EC 2.3.3.13). Catalysed by 2-isopropylmalate synthase: Dbac_1743, Dbac_2425.
Step 2: alpha-Isopropylmalate <=> (2R,3S)-3-Isopropylmalate. alpha-Isopropylmalate <=> 2-Isopropylmaleate + H2O (R03968, EC 4.2.1.33). Catalysed by 3-isopropylmalate/(R)-2-methylmalate dehydratase large subunit: Dbac_1742; 3-isopropylmalate/(R)-2-methylmalate dehydratase small subunit: Dbac_1741. Then: (2R,3S)-3-Isopropylmalate <=> 2-Isopropylmaleate + H2O (R04001, EC 4.2.1.33). Catalysed by 3-isopropylmalate/(R)-2-methylmalate dehydratase large subunit: Dbac_1742; 3-isopropylmalate/(R)-2-methylmalate dehydratase small subunit: Dbac_1741.
Step 3: (2R,3S)-3-Isopropylmalate => 4-Methyl-2-oxopentanoate. (2R,3S)-3-Isopropylmalate + NAD+ <=> (2S)-2-Isopropyl-3-oxosuccinate + NADH + H+ (R04426, EC 1.1.1.85). Catalysed by 3-isopropylmalate dehydrogenase: Dbac_1740. Then: 4-Methyl-2-oxopentanoate + CO2 <=> (2S)-2-Isopropyl-3-oxosuccinate (R01652). Non-enzymatic.

[dTDP-L-Rha biosynthesis, Glc-1P => dTDP-L-Rha (module M00793, complete in this genome)]
Step 1: D-Glucose 1-phosphate <=> dTDP-glucose. dTTP + D-Glucose 1-phosphate <=> Diphosphate + dTDP-glucose (R02328, EC 2.7.7.24). Catalysed by glucose-1-phosphate thymidylyltransferase: Dbac_2558, Dbac_3118.
Step 2: dTDP-glucose <=> dTDP-4-oxo-6-deoxy-D-glucose. dTDP-glucose <=> dTDP-4-oxo-6-deoxy-D-glucose + H2O (R06513, EC 4.2.1.46). Catalysed by dTDP-glucose 4,6-dehydratase: Dbac_2884.
Step 3: dTDP-4-oxo-6-deoxy-D-glucose <=> dTDP-4-dehydro-beta-L-rhamnose (R06514, EC 5.1.3.13). Catalysed by dTDP-4-dehydrorhamnose 3,5-epimerase: Dbac_1870, Dbac_2557, Dbac_3389.
Step 4: dTDP-4-dehydro-beta-L-rhamnose <=> dTDP-L-rhamnose. dTDP-L-rhamnose + NADP+ <=> dTDP-4-dehydro-beta-L-rhamnose + NADPH + H+ (R02777, EC 1.1.1.133). Catalysed by dTDP-4-dehydrorhamnose reductase: Dbac_2883.

[C10-C20 isoprenoid biosynthesis, bacteria (module M00364, complete in this genome)]
Step 1: Dimethylallyl diphosphate + Isopentenyl diphosphate <=> Geranyl diphosphate. Dimethylallyl diphosphate + Isopentenyl diphosphate <=> Diphosphate + Geranyl diphosphate (R01658, EC 2.5.1.1). Catalysed by geranylgeranyl diphosphate synthase, type II: Dbac_0942.
Step 2: Geranyl diphosphate + Isopentenyl diphosphate <=> trans,trans-Farnesyl diphosphate. Geranyl diphosphate + Isopentenyl diphosphate <=> Diphosphate + trans,trans-Farnesyl diphosphate (R02003, EC 2.5.1.10). Catalysed by geranylgeranyl diphosphate synthase, type II: Dbac_0942.
Step 3: trans,trans-Farnesyl diphosphate + Isopentenyl diphosphate <=> Geranylgeranyl diphosphate. trans,trans-Farnesyl diphosphate + Isopentenyl diphosphate <=> Diphosphate + Geranylgeranyl diphosphate (R02061, EC 2.5.1.29). Catalysed by geranylgeranyl diphosphate synthase, type II: Dbac_0942.

[Heme biosynthesis, archaea, siroheme => heme (module M00847, complete in this genome)]
Step 1: Siroheme <=> 12,18-Didecarboxysiroheme. Siroheme <=> 12,18-Didecarboxysiroheme + 2 CO2 (R12000, EC 4.1.1.111). Catalysed by siroheme decarboxylase: Dbac_2394, Dbac_3002.
Step 2: 12,18-Didecarboxysiroheme <=> Fe-coproporphyrin III (R12001). Catalysed by Fe-coproporphyrin III synthase: Dbac_2391.
Step 3: Fe-coproporphyrin III <=> Heme. Fe-coproporphyrin III + 2 S-Adenosyl-L-methionine <=> Heme + 2 CO2 + 2 5'-Deoxyadenosine + 2 L-Methionine (R12002, EC 1.3.98.6). Catalysed by AdoMet-dependent heme synthase: Dbac_2393.

[Cysteine biosynthesis, serine => cysteine (module M00021, complete in this genome)]
Step 1: L-Serine <=> O-Acetyl-L-serine. L-Serine + Acetyl-CoA <=> O-Acetyl-L-serine + CoA (R00586, EC 2.3.1.30). Catalysed by serine O-acetyltransferase: Dbac_1637.
Step 2: O-Acetyl-L-serine + Hydrogen sulfide <=> L-Cysteine. O-Acetyl-L-serine + Hydrogen sulfide <=> L-Cysteine + Acetate (R00897, EC 2.5.1.47). Catalysed by cysteine synthase: Dbac_1638.

[Histidine biosynthesis, PRPP => histidine (module M00026, partly present)]
Step 1: 5-Phospho-alpha-D-ribose 1-diphosphate <=> 1-(5-Phospho-D-ribosyl)-ATP. 1-(5-Phospho-D-ribosyl)-ATP + Diphosphate <=> ATP + 5-Phospho-alpha-D-ribose 1-diphosphate (R01071, EC 2.4.2.17). Catalysed by ATP phosphoribosyltransferase: Dbac_3087.
Step 2: 1-(5-Phospho-D-ribosyl)-ATP <=> Phosphoribosyl-AMP. Reaction R04035. No gene is listed for this step.
Step 3: Phosphoribosyl-AMP <=> 5-(5-Phospho-D-ribosylaminoformimino)-1-(5-phosphoribosyl)-imidazole-4-carboxamide. Phosphoribosyl-AMP + H2O <=> 5-(5-Phospho-D-ribosylaminoformimino)-1-(5-phosphoribosyl)-imidazole-4-carboxamide (R04037, EC 3.5.4.19). Catalysed by phosphoribosyl-AMP cyclohydrolase: Dbac_3088.
Step 4: 5-(5-Phospho-D-ribosylaminoformimino)-1-(5-phosphoribosyl)-imidazole-4-carboxamide <=> N-(5'-Phospho-D-1'-ribulosylformimino)-5-amino-1-(5''-phospho-D-ribosyl)-4-imidazolecarboxamide (R04640, EC 5.3.1.16). Catalysed by phosphoribosylformimino-5-aminoimidazole carboxamide ribotide isomerase: Dbac_2491.
Step 5: N-(5'-Phospho-D-1'-ribulosylformimino)-5-amino-1-(5''-phospho-D-ribosyl)-4-imidazolecarboxamide <=> D-erythro-1-(Imidazol-4-yl)glycerol 3-phosphate. N-(5'-Phospho-D-1'-ribulosylformimino)-5-amino-1-(5''-phospho-D-ribosyl)-4-imidazolecarboxamide + L-Glutamine <=> D-erythro-1-(Imidazol-4-yl)glycerol 3-phosphate + 1-(5'-Phosphoribosyl)-5-amino-4-imidazolecarboxamide + L-Glutamate (R04558, EC 4.3.2.10). Catalysed by imidazole glycerol-phosphate synthase subunit HisF: Dbac_3480; imidazole glycerol-phosphate synthase subunit HisH: Dbac_3481.
Step 6: D-erythro-1-(Imidazol-4-yl)glycerol 3-phosphate <=> 3-(Imidazol-4-yl)-2-oxopropyl phosphate. D-erythro-1-(Imidazol-4-yl)glycerol 3-phosphate <=> 3-(Imidazol-4-yl)-2-oxopropyl phosphate + H2O (R03457, EC 4.2.1.19). Catalysed by imidazoleglycerol-phosphate dehydratase: Dbac_2493.
Step 7: 3-(Imidazol-4-yl)-2-oxopropyl phosphate <=> L-Histidinol phosphate. L-Histidinol phosphate + 2-Oxoglutarate <=> 3-(Imidazol-4-yl)-2-oxopropyl phosphate + L-Glutamate (R03243, EC 2.6.1.9). Catalysed by histidinol-phosphate aminotransferase: Dbac_0507.
Step 8: L-Histidinol phosphate <=> L-Histidinol. L-Histidinol phosphate + H2O <=> L-Histidinol + Orthophosphate (R03013, EC 3.1.3.15). Catalysed by histidinol-phosphatase (PHP family): Dbac_3423.
Step 9: L-Histidinol <=> L-Histidinal. L-Histidinol + NAD+ <=> L-Histidinal + NADH + H+ (R03012, EC 1.1.1.23). Catalysed by histidinol dehydrogenase: Dbac_0309.
Step 10: L-Histidinal <=> L-Histidine. L-Histidinal + H2O + NAD+ <=> L-Histidine + NADH + H+ (R01163, EC 1.1.1.23). Catalysed by histidinol dehydrogenase: Dbac_0309.

[Riboflavin biosynthesis, plants and bacteria, GTP => riboflavin/FMN/FAD (module M00125, partly present)]
Step 1: GTP <=> 2,5-Diamino-6-(5-phospho-D-ribosylamino)pyrimidin-4(3H)-one. GTP + 4 H2O <=> Formate + 2,5-Diamino-6-(5-phospho-D-ribosylamino)pyrimidin-4(3H)-one + 2 Orthophosphate (R00425, EC 3.5.4.25). Catalysed by 3,4-dihydroxy 2-butanone 4-phosphate synthase / GTP cyclohydrolase II: Dbac_0060.
Step 2: 2,5-Diamino-6-(5-phospho-D-ribosylamino)pyrimidin-4(3H)-one <=> 5-Amino-6-(5'-phosphoribosylamino)uracil. 2,5-Diamino-6-(5-phospho-D-ribosylamino)pyrimidin-4(3H)-one + H2O <=> 5-Amino-6-(5'-phosphoribosylamino)uracil + Ammonia (R03459, EC 3.5.4.26). Catalysed by diaminohydroxyphosphoribosylaminopyrimidine deaminase / 5-amino-6-(5-phosphoribosylamino)uracil reductase: Dbac_0062.
Step 3: 5-Amino-6-(5'-phosphoribosylamino)uracil <=> 5-Amino-6-(5'-phospho-D-ribitylamino)uracil. 5-Amino-6-(5'-phospho-D-ribitylamino)uracil + NADP+ <=> 5-Amino-6-(5'-phosphoribosylamino)uracil + NADPH + H+ (R03458, EC 1.1.1.193). Catalysed by diaminohydroxyphosphoribosylaminopyrimidine deaminase / 5-amino-6-(5-phosphoribosylamino)uracil reductase: Dbac_0062.
Step 4: 5-Amino-6-(5'-phospho-D-ribitylamino)uracil <=> 5-Amino-6-(1-D-ribitylamino)uracil. Reaction R07280. No gene is listed for this step.
Step 5: New starting compound: D-Ribulose 5-phosphate <=> L-3,4-Dihydroxybutan-2-one 4-phosphate. D-Ribulose 5-phosphate <=> L-3,4-Dihydroxybutan-2-one 4-phosphate + Formate (R07281, EC 4.1.99.12). Catalysed by 3,4-dihydroxy 2-butanone 4-phosphate synthase: Dbac_0862; 3,4-dihydroxy 2-butanone 4-phosphate synthase / GTP cyclohydrolase II: Dbac_0060.
Step 6: 5-Amino-6-(1-D-ribitylamino)uracil + L-3,4-Dihydroxybutan-2-one 4-phosphate <=> 6,7-Dimethyl-8-(D-ribityl)lumazine. 5-Amino-6-(1-D-ribitylamino)uracil + L-3,4-Dihydroxybutan-2-one 4-phosphate <=> 6,7-Dimethyl-8-(D-ribityl)lumazine + 2 H2O + Orthophosphate (R04457, EC 2.5.1.78). Catalysed by 6,7-dimethyl-8-ribityllumazine synthase: Dbac_0059.
Step 7: 6,7-Dimethyl-8-(D-ribityl)lumazine <=> Riboflavin. 2 6,7-Dimethyl-8-(D-ribityl)lumazine <=> Riboflavin + 5-Amino-6-(1-D-ribitylamino)uracil (R00066, EC 2.5.1.9). Catalysed by riboflavin synthase: Dbac_0061.
Step 8: Riboflavin <=> FMN. ATP + Riboflavin <=> ADP + FMN (R00549, EC 2.7.1.26). Catalysed by riboflavin kinase / FMN adenylyltransferase: Dbac_2972.
Step 9: FMN <=> FAD. ATP + FMN <=> Diphosphate + FAD (R00161, EC 2.7.7.2). Catalysed by riboflavin kinase / FMN adenylyltransferase: Dbac_2972.

[Heme biosynthesis, plants and bacteria, glutamate => heme (module M00121, partly present)]
Step 1: L-Glutamate <=> L-Glutamyl-tRNA(Glu). tRNA(Glu) + L-Glutamate + ATP <=> L-Glutamyl-tRNA(Glu) + Diphosphate + AMP (R05578, EC 6.1.1.17). Catalysed by glutamyl-tRNA synthetase: Dbac_0075, Dbac_3450.
Step 2: L-Glutamyl-tRNA(Glu) <=> (S)-4-Amino-5-oxopentanoate. L-Glutamyl-tRNA(Glu) + NADPH + H+ <=> (S)-4-Amino-5-oxopentanoate + tRNA(Glu) + NADP+ (R04109, EC 1.2.1.70). Catalysed by glutamyl-tRNA reductase: Dbac_1750.
Step 3: (S)-4-Amino-5-oxopentanoate <=> 5-Aminolevulinate. 5-Aminolevulinate <=> (S)-4-Amino-5-oxopentanoate (R02272, EC 5.4.3.8). Catalysed by glutamate-1-semialdehyde 2,1-aminomutase: Dbac_3003.
Step 4: 5-Aminolevulinate <=> Porphobilinogen. 2 5-Aminolevulinate <=> Porphobilinogen + 2 H2O (R00036, EC 4.2.1.24). Catalysed by porphobilinogen synthase: Dbac_2392.
Step 5: Porphobilinogen <=> Hydroxymethylbilane. 4 Porphobilinogen + H2O <=> Hydroxymethylbilane + 4 Ammonia (R00084, EC 2.5.1.61). Catalysed by hydroxymethylbilane synthase: Dbac_0525.
Step 6: Hydroxymethylbilane <=> Uroporphyrinogen III. Hydroxymethylbilane <=> Uroporphyrinogen III + H2O (R03165, EC 4.2.1.75). Catalysed by uroporphyrinogen III methyltransferase / synthase: Dbac_2449.
Step 7: Uroporphyrinogen III <=> Coproporphyrinogen III. Uroporphyrinogen III <=> Coproporphyrinogen III + 4 CO2 (R03197, EC 4.1.1.37). Catalysed by uroporphyrinogen decarboxylase: Dbac_2103.
Step 8: Coproporphyrinogen III <=> Protoporphyrinogen IX. Reaction R03220 or R06895. No gene is listed for this step.
Step 9: Protoporphyrinogen IX => Protoporphyrin. Reaction R03222 or R09489 or R12605. No gene is listed for this step.
Step 10: Protoporphyrin <=> Heme. Reaction R00310. No gene is listed for this step.

[Siroheme biosynthesis, glutamyl-tRNA => siroheme (module M00846, partly present)]
Step 1: L-Glutamyl-tRNA(Glu) <=> (S)-4-Amino-5-oxopentanoate. Reaction R04109 (Dbac_1750), as in step 2 of module M00121.
Step 2: (S)-4-Amino-5-oxopentanoate <=> 5-Aminolevulinate. Reaction R02272 (Dbac_3003), as in step 3 of module M00121.
Step 3: 5-Aminolevulinate <=> Porphobilinogen. Reaction R00036 (Dbac_2392), as in step 4 of module M00121.
Step 4: Porphobilinogen <=> Hydroxymethylbilane. Reaction R00084 (Dbac_0525), as in step 5 of module M00121.
Step 5: Hydroxymethylbilane <=> Uroporphyrinogen III. Reaction R03165 (Dbac_2449), as in step 6 of module M00121.
Step 6: Uroporphyrinogen III <=> Precorrin 2. 2 S-Adenosyl-L-methionine + Uroporphyrinogen III <=> 2 S-Adenosyl-L-homocysteine + Precorrin 2 (R03194, EC 2.1.1.107). Catalysed by uroporphyrinogen III methyltransferase / synthase: Dbac_2449.
Step 7: Precorrin 2 <=> Sirohydrochlorin. Precorrin 2 + NAD+ <=> Sirohydrochlorin + NADH + H+ (R03947, EC 1.3.1.76). Catalysed by precorrin-2 dehydrogenase: Dbac_1748.
Step 8: Sirohydrochlorin <=> Siroheme. Reaction R02864. No gene is listed for this step.

[Threonine biosynthesis, aspartate => homoserine => threonine (module M00018, partly present)]
Step 1: L-Aspartate <=> 4-Phospho-L-aspartate. Reaction R00480 (Dbac_0700, Dbac_1347), as in step 1 of module M00527.
Step 2: 4-Phospho-L-aspartate <=> L-Aspartate 4-semialdehyde. Reaction R02291 (Dbac_1757), as in step 2 of module M00527.
Step 3: L-Aspartate 4-semialdehyde <=> L-Homoserine. L-Homoserine + NAD+ <=> L-Aspartate 4-semialdehyde + NADH + H+ (R01773, EC 1.1.1.3). Catalysed by homoserine dehydrogenase: Dbac_3388. Alternatively: L-Homoserine + NADP+ <=> L-Aspartate 4-semialdehyde + NADPH + H+ (R01775, EC 1.1.1.3). Catalysed by homoserine dehydrogenase: Dbac_3388.
Step 4: L-Homoserine <=> O-Phospho-L-homoserine. Reaction R01771. No gene is listed for this step.
Step 5: O-Phospho-L-homoserine <=> L-Threonine. O-Phospho-L-homoserine + H2O <=> L-Threonine + Orthophosphate (R01466, EC 4.2.3.1). Catalysed by threonine synthase: Dbac_3375.

[Ornithine-ammonia cycle (module M00978, partly present)]
Step 1: Ammonia <=> L-Glutamine. ATP + L-Glutamate + Ammonia <=> ADP + Orthophosphate + L-Glutamine (R00253, EC 6.3.1.2). Catalysed by glutamine synthetase: Dbac_1496, Dbac_2819.
Step 2: L-Glutamine <=> Carbamoyl phosphate. 2 ATP + L-Glutamine + HCO3- + H2O <=> 2 ADP + Orthophosphate + L-Glutamate + Carbamoyl phosphate (R00575, EC 6.3.5.5). Catalysed by carbamoyl-phosphate synthase large subunit: Dbac_3211; carbamoyl-phosphate synthase small subunit: Dbac_0133.
Step 3: Carbamoyl phosphate <=> L-Citrulline. Carbamoyl phosphate + L-Ornithine <=> Orthophosphate + L-Citrulline (R01398, EC 2.1.3.3). Catalysed by ornithine carbamoyltransferase: Dbac_0246, Dbac_2176.
Step 4: L-Citrulline <=> N-(L-Arginino)succinate. ATP + L-Citrulline + L-Aspartate <=> AMP + Diphosphate + N-(L-Arginino)succinate (R01954, EC 6.3.4.5). Catalysed by argininosuccinate synthase: Dbac_0247.
Step 5: N-(L-Arginino)succinate <=> L-Arginine. N-(L-Arginino)succinate <=> Fumarate + L-Arginine (R01086, EC 4.3.2.1). Catalysed by argininosuccinate lyase: Dbac_0248.
Step 6: L-Arginine <=> CO2 + Ammonia. Reaction R13308. No gene is listed for this step.

[Shikimate pathway, phosphoenolpyruvate + erythrose-4P => chorismate (module M00022, partly present)]
Step 1: Phosphoenolpyruvate + D-Erythrose 4-phosphate <=> 2-Dehydro-3-deoxy-D-arabino-heptonate 7-phosphate. Reaction R01826. No gene is listed for this step.
Step 2: 2-Dehydro-3-deoxy-D-arabino-heptonate 7-phosphate <=> 3-Dehydroquinate. Reaction R03083. No gene is listed for this step.
Step 3: 3-Dehydroquinate <=> 3-Dehydroshikimate. 3-Dehydroquinate <=> 3-Dehydroshikimate + H2O (R03084, EC 4.2.1.10). Catalysed by 3-dehydroquinate dehydratase II: Dbac_2481.
Step 4: 3-Dehydroshikimate <=> Shikimate. Reaction R02413. No gene is listed for this step.
Step 5: Shikimate <=> Shikimate 3-phosphate. ATP + Shikimate <=> ADP + Shikimate 3-phosphate (R02412, EC 2.7.1.71). Catalysed by shikimate kinase: Dbac_0517, Dbac_1377.
Step 6: Shikimate 3-phosphate <=> 5-O-(1-Carboxyvinyl)-3-phosphoshikimate. Phosphoenolpyruvate + Shikimate 3-phosphate <=> Orthophosphate + 5-O-(1-Carboxyvinyl)-3-phosphoshikimate (R03460, EC 2.5.1.19). Catalysed by 3-phosphoshikimate 1-carboxyvinyltransferase: Dbac_2810.
Step 7: 5-O-(1-Carboxyvinyl)-3-phosphoshikimate <=> Chorismate. 5-O-(1-Carboxyvinyl)-3-phosphoshikimate <=> Chorismate + Orthophosphate (R01714, EC 4.2.3.5). Catalysed by chorismate synthase: Dbac_2877.

[Glyoxylate cycle (module M00012, partly present)]
Step 1: Acetyl-CoA + Oxaloacetate <=> Citrate. Citrate + CoA <=> Acetyl-CoA + H2O + Oxaloacetate (R00351, EC 2.3.3.1). Catalysed by citrate synthase: Dbac_1476.
Step 2: Citrate <=> cis-Aconitate. Citrate <=> cis-Aconitate + H2O (R01325, EC 4.2.1.3). Catalysed by aconitate hydratase: Dbac_3193.
Step 3: cis-Aconitate <=> Isocitrate. Isocitrate <=> cis-Aconitate + H2O (R01900, EC 4.2.1.3). Catalysed by aconitate hydratase: Dbac_3193.
Step 4: Isocitrate <=> Glyoxylate. Reaction R00479. No gene is listed for this step.
Step 5: Acetyl-CoA + Glyoxylate <=> (S)-Malate. (S)-Malate + CoA <=> Acetyl-CoA + H2O + Glyoxylate (R00472, EC 2.3.3.9). Catalysed by malate synthase: Dbac_2068.
Step 6: (S)-Malate <=> Oxaloacetate. Reaction R00342. No gene is listed for this step.

[Further reactions]
  trans-Anhydromevalonate 5-phosphate <=> Isopentenyl phosphate. trans-Anhydromevalonate 5-phosphate <=> Isopentenyl phosphate + CO2 (R12895, EC 4.1.1.126). Catalysed by flavin prenyltransferase: Dbac_1232.
  2-Phosphoglycolate <=> Glycolate. 2-Phosphoglycolate + H2O <=> Glycolate + Orthophosphate (R01334, EC 3.1.3.18). Catalysed by phosphoglycolate phosphatase: Dbac_0404, Dbac_1144.
  Glycolate + Oxygen <=> Glyoxylate + Hydrogen peroxide (R00475, EC 1.1.3.15). Catalysed by glycolate dehydrogenase FAD-linked subunit: Dbac_1046; glycolate dehydrogenase iron-sulfur subunit: Dbac_1047.
  Hydrogen peroxide <=> Oxygen. 2 Hydrogen peroxide <=> Oxygen + 2 H2O (R00009, EC 1.11.1.6). Catalysed by catalase: Dbac_1180.
  Glyoxylate + L-Glutamate <=> 2-Oxoglutarate + Glycine. Glycine + 2-Oxoglutarate <=> Glyoxylate + L-Glutamate (R00372, EC 2.6.1.-). Catalysed by 2-aminoadipate transaminase: Dbac_3055.
  Glycine <=> L-Serine. 5,10-Methylenetetrahydrofolate + Glycine + H2O <=> Tetrahydrofolate + L-Serine (R00945, EC 2.1.2.1). Catalysed by glycine hydroxymethyltransferase: Dbac_0064.
  Glycine <=> Ammonia. Glycine + Tetrahydrofolate + NAD+ <=> 5,10-Methylenetetrahydrofolate + Ammonia + CO2 + NADH + H+ (R01221, EC 1.4.1.27). Catalysed by glycine cleavage system P protein (glycine dehydrogenase) subunit 1: Dbac_1106; glycine cleavage system P protein (glycine dehydrogenase) subunit 2: Dbac_1105; dihydrolipoyl dehydrogenase: Dbac_0562; glycine cleavage system T protein (aminomethyltransferase): Dbac_0662; glycine cleavage system H protein: Dbac_1107.
  1,4-Dihydroxy-2-naphthoate + all-trans-Polyprenyl diphosphate <=> Demethylmenaquinol. all-trans-Polyprenyl diphosphate + 1,4-Dihydroxy-2-naphthoate <=> Demethylmenaquinol + Diphosphate + CO2 (R10757, EC 2.5.1.74). Catalysed by 1,4-dihydroxy-2-naphthoate polyprenyltransferase: Dbac_2918.
  Demethylmenaquinol <=> Menaquinol. Demethylmenaquinol + S-Adenosyl-L-methionine <=> Menaquinol + S-Adenosyl-L-homocysteine (R09736, EC 2.1.1.163). Catalysed by demethylmenaquinone methyltransferase / 2-methoxy-6-polyprenyl-1,4-benzoquinol methylase: Dbac_3007.
  4-Hydroxybenzoate + all-trans-Polyprenyl diphosphate <=> 4-Hydroxy-3-polyprenylbenzoate. all-trans-Polyprenyl diphosphate + 4-Hydroxybenzoate <=> 4-Hydroxy-3-polyprenylbenzoate + Diphosphate (R05000, EC 2.5.1.39). Catalysed by 4-hydroxybenzoate polyprenyltransferase: Dbac_3374.
  4-Hydroxy-3-polyprenylbenzoate <=> 2-Polyprenylphenol. 2-Polyprenylphenol + CO2 <=> 4-Hydroxy-3-polyprenylbenzoate (R04985, EC 4.1.1.98). Catalysed by 4-hydroxy-3-polyprenylbenzoate decarboxylase: Dbac_3015; flavin prenyltransferase: Dbac_1232.
  2-Methoxy-6-all-trans-polyprenyl-1,4-benzoquinol <=> 5-Methoxy-2-methyl-3-(all-trans-polyprenyl)benzene-1,4-diol. S-Adenosyl-L-methionine + 2-Methoxy-6-all-trans-polyprenyl-1,4-benzoquinol <=> S-Adenosyl-L-homocysteine + 5-Methoxy-2-methyl-3-(all-trans-polyprenyl)benzene-1,4-diol (R09737, EC 2.1.1.201). Catalysed by demethylmenaquinone methyltransferase / 2-methoxy-6-polyprenyl-1,4-benzoquinol methylase: Dbac_3007.
  3,4-Dihydroxy-L-phenylalanine <=> 4,5-seco-Dopa. 3,4-Dihydroxy-L-phenylalanine + Oxygen <=> 4,5-seco-Dopa (R08836, EC 1.13.11.-). Catalysed by 4,5-DOPA dioxygenase extradiol: Dbac_3451.
  D-Fructose 6-phosphate <=> D-Mannose 6-phosphate. D-Mannose 6-phosphate <=> D-Fructose 6-phosphate (R00772, EC 5.3.1.8). Catalysed by mannose-1-phosphate guanylyltransferase / mannose-6-phosphate isomerase: Dbac_1784, Dbac_2559.
  D-Mannose 6-phosphate <=> D-Mannose 1-phosphate (R01818, EC 5.4.2.8). Catalysed by phosphomannomutase: Dbac_2255.
  D-Mannose 1-phosphate <=> GDP-mannose. GTP + D-Mannose 1-phosphate <=> Diphosphate + GDP-mannose (R00885, EC 2.7.7.13). Catalysed by mannose-1-phosphate guanylyltransferase / mannose-6-phosphate isomerase: Dbac_1784, Dbac_2559.
  Anthraniloyl-CoA <=> 2-Methylquinolin-4-ol. Anthraniloyl-CoA + 2 Malonyl-CoA <=> 2-Methylquinolin-4-ol + 3 CO2 + 3 CoA (R12049, EC 2.3.1.-). Catalysed by acyl carrier protein: Dbac_0066, Dbac_1121.
  Indoleglycerol phosphate <=> Indole. Indoleglycerol phosphate <=> Indole + D-Glyceraldehyde 3-phosphate (R02340, EC 4.2.1.20). Catalysed by tryptophan synthase alpha chain: Dbac_2818; tryptophan synthase beta chain: Dbac_0961, Dbac_2817.
  L-Methionine <=> S-Adenosyl-L-methionine. Orthophosphate + Diphosphate + S-Adenosyl-L-methionine <=> ATP + L-Methionine + H2O (R00177, EC 2.5.1.6). Catalysed by S-adenosylmethionine synthetase: Dbac_2303.
  ADP-glucose <=> Amylose. ADP-glucose + Amylose <=> ADP + Amylose (R02421, EC 2.4.1.21). Catalysed by starch synthase: Dbac_0106.
  Amylose <=> Starch (R02110, EC 2.4.1.18). Catalysed by 1,4-alpha-glucan branching enzyme: Dbac_2960.
  Chorismate <=> Prephenate (R01715, EC 5.4.99.5). Catalysed by chorismate mutase / prephenate dehydratase: Dbac_2809.
  Prephenate <=> Phenylpyruvate. Prephenate <=> Phenylpyruvate + H2O + CO2 (R01373, EC 4.2.1.51). Catalysed by chorismate mutase / prephenate dehydratase: Dbac_2809.
  Phenylpyruvate <=> L-Phenylalanine. L-Phenylalanine + 2-Oxoglutarate <=> Phenylpyruvate + L-Glutamate (R00694, EC 2.6.1.1, 2.6.1.9). Catalysed by aspartate aminotransferase: Dbac_2014, Dbac_2987; histidinol-phosphate aminotransferase: Dbac_0507; aspartate aminotransferase: Dbac_3303.
  L-Arogenate <=> L-Phenylalanine. L-Arogenate <=> L-Phenylalanine + H2O + CO2 (R00691, EC 4.2.1.51). Catalysed by chorismate mutase / prephenate dehydratase: Dbac_2809.
  trans,trans-Farnesyl diphosphate <=> di-trans,poly-cis-Undecaprenyl diphosphate. trans,trans-Farnesyl diphosphate + 8 Isopentenyl diphosphate <=> di-trans,poly-cis-Undecaprenyl diphosphate + 8 Diphosphate (R06447, EC 2.5.1.31). Catalysed by undecaprenyl diphosphate synthase: Dbac_2380.
  trans,trans-Farnesyl diphosphate <=> all-trans-Octaprenyl diphosphate. trans,trans-Farnesyl diphosphate + 5 Isopentenyl diphosphate <=> all-trans-Octaprenyl diphosphate + 5 Diphosphate (R09248, EC 2.5.1.90). Catalysed by octaprenyl-diphosphate synthase: Dbac_3011.
  Acyl-carrier protein + Malonyl-CoA <=> Malonyl-[acyl-carrier protein]. Malonyl-CoA + Acyl-carrier protein <=> CoA + Malonyl-[acyl-carrier protein] (R01626, EC 2.3.1.39). Catalysed by [acyl-carrier-protein] S-malonyltransferase: Dbac_1606.
